Tyrosine, Tryptophan, and Phenylalanine Metabolism in an organism or community that the file does not name
Subsystem of 130 (SBRG/bigg_models), a genome-scale metabolic model of an organism or community that the file does not name. It holds 23 reactions and 24 genes.

- H2O + D-Erythrose 4-phosphate + Phosphoenolpyruvate => Phosphate + 2-Dehydro-3-deoxy-D-arabino-heptonate 7-phosphate in the cytosol. 3-deoxy-D-arabino-heptulosonate 7-phosphate synthetase (EC 2.5.1.54), encoded by ECDH1ME8569_2522 or ECDH1ME8569_0707 or ECDH1ME8569_1648.
- 2-Dehydro-3-deoxy-D-arabino-heptonate 7-phosphate => Phosphate + 3-Dehydroquinate in the cytosol. 3-dehydroquinate synthase (EC 4.2.3.4), encoded by ECDH1ME8569_3268.
- 3-Dehydroquinate => 3-Dehydroshikimate + H2O in the cytosol. 3-dehydroquinate dehydratase, irreversible (EC 4.2.1.10), encoded by ECDH1ME8569_1637.
- H+ + NADPH + 3-Dehydroshikimate <=> NADP+ + Shikimate in the cytosol. Shikimate dehydrogenase (EC 1.1.1.25, 1.1.1.282), encoded by ECDH1ME8569_1636 or ECDH1ME8569_3160.
- ATP + Shikimate => Shikimate 5-phosphate + H+ + ADP in the cytosol. Shikimate kinase (EC 2.7.1.71), encoded by ECDH1ME8569_3269 or ECDH1ME8569_0374.
- Shikimate 5-phosphate + Phosphoenolpyruvate <=> Phosphate + 5-O-(1-Carboxyvinyl)-3-phosphoshikimate in the cytosol. 3-phosphoshikimate 1-carboxyvinyltransferase (EC 2.5.1.19), encoded by ECDH1ME8569_0859.
- 5-O-(1-Carboxyvinyl)-3-phosphoshikimate => chorismate + Phosphate in the cytosol. Chorismate synthase (EC 4.2.3.5), encoded by ECDH1ME8569_2267.
- L-Glutamine + chorismate => L-Glutamate + Anthranilate + H+ + Pyruvate in the cytosol. Anthranilate synthase (EC 4.1.3.27), encoded by ECDH1ME8569_1203 and ECDH1ME8569_1204.
- Acetyl-CoA + Anthranilate => CoA + N-Acetylanthranilate in the cytosol. Acetyl-CoA:anthranilate acetyltransferase, encoded by ECDH1ME8569_1406.
- 5-Phospho-alpha-D-ribose 1-diphosphate + Anthranilate => Diphosphate + N-(5-Phospho-D-ribosyl)anthranilate in the cytosol. Anthranilate phosphoribosyltransferase (EC 2.4.2.18), encoded by ECDH1ME8569_1203.
- N-(5-Phospho-D-ribosyl)anthranilate => 1-(2-Carboxyphenylamino)-1-deoxy-D-ribulose 5-phosphate in the cytosol. Phosphoribosylanthranilate isomerase (irreversible) (EC 5.3.1.24), encoded by ECDH1ME8569_1202.
- H+ + 1-(2-Carboxyphenylamino)-1-deoxy-D-ribulose 5-phosphate => CO2 + C'-(3-Indolyl)-glycerol 3-phosphate + H2O in the cytosol. Indole-3-glycerol-phosphate synthase (EC 4.1.1.48), encoded by ECDH1ME8569_1202.
- L-Serine + C'-(3-Indolyl)-glycerol 3-phosphate => Glyceraldehyde 3-phosphate + L-Tryptophan + H2O in the cytosol. Tryptophan synthase (indoleglycerol phosphate) (EC 4.2.1.20), encoded by ECDH1ME8569_1200 and ECDH1ME8569_1201.
- H2O + L-Tryptophan <=> Indole + Ammonium + Pyruvate in the cytosol. Tryptophanase (L-tryptophan) (EC 4.1.99.1), encoded by ECDH1ME8569_3596.
- L-Serine + Indole => L-Tryptophan + H2O in the cytosol. Tryptophan synthase (indole) (EC 4.2.1.122, 4.2.1.20), encoded by ECDH1ME8569_1200 and ECDH1ME8569_1201.
- C'-(3-Indolyl)-glycerol 3-phosphate => Glyceraldehyde 3-phosphate + Indole in the cytosol. Tryptophan synthase (indoleglycerol phosphate) (EC 4.1.2.8, 4.2.1.20), encoded by ECDH1ME8569_1200 and ECDH1ME8569_1201.
- L-Phenylalanine + 2-Oxoglutarate <=> L-Glutamate + Phenylpyruvate in the cytosol. Phenylalanine transaminase (EC 2.6.1.1, 2.6.1.5, 2.6.1.57), encoded by ECDH1ME8569_3911 or ECDH1ME8569_0879 or ECDH1ME8569_3651.
- L-Tyrosine + 2-Oxoglutarate <=> L-Glutamate + 3-(4-Hydroxyphenyl)pyruvate in the cytosol. Tyrosine transaminase (EC 2.6.1.1, 2.6.1.5, 2.6.1.57), encoded by ECDH1ME8569_3911 or ECDH1ME8569_0879.
- chorismate => Prephenate in the cytosol. Chorismate mutase (EC 5.4.99.5), encoded by ECDH1ME8569_2520 or ECDH1ME8569_2521.
- Prephenate + NAD+ => 3-(4-Hydroxyphenyl)pyruvate + CO2 + NADH in the cytosol. Prephenate dehydrogenase (EC 1.3.1.12), encoded by ECDH1ME8569_2521.
- H+ + Prephenate => Phenylpyruvate + CO2 + H2O in the cytosol. Prephenate dehydratase (EC 4.2.1.51, 4.2.1.91), encoded by ECDH1ME8569_2520.
- Quinate + NAD+ <=> 3-Dehydroquinate + 2 H+ + NADH in the cytosol. Quinate dehydrogenase (EC 1.1.1.24, 1.1.1.282), encoded by ECDH1ME8569_1636.
- H2O + Phosphotyrosine => L-Tyrosine + Phosphate in the periplasm. Phospho-L-tyrosine phosphatase (periplasmic), encoded by ECDH1ME8569_3913.

Genes: ECDH1ME8569_1406, ECDH1ME8569_1203, ECDH1ME8569_1204, ECDH1ME8569_2520, ECDH1ME8569_2521, ECDH1ME8569_2267, ECDH1ME8569_2522, ECDH1ME8569_0707, ECDH1ME8569_1648, ECDH1ME8569_3268, ECDH1ME8569_1637, ECDH1ME8569_1202, ECDH1ME8569_3911, ECDH1ME8569_0879, ECDH1ME8569_3651, ECDH1ME8569_0859, ECDH1ME8569_1636, ECDH1ME8569_3160, ECDH1ME8569_3269, ECDH1ME8569_0374, ECDH1ME8569_3596, ECDH1ME8569_1200, ECDH1ME8569_1201, ECDH1ME8569_3913